2-Oxocarboxylic acid metabolism - Vibrio sp. J383
KEGG pathway viz01210
Organism: Vibrio sp. J383 (Prokaryotes > Bacteria > other Gammaproteobacteria > Vibrio)
Derived from the reference map by orthology, which does not show that the pathway is active here.
Only part of this genome's gene assignments is listed here.
Class: Pathway map

Citrate cycle, first carbon oxidation, oxaloacetate => 2-oxoglutarate (module M00010, complete in this genome):
1. Oxaloacetate + Acetyl-CoA => Citrate. Citrate + CoA <=> Acetyl-CoA + H2O + Oxaloacetate (R00351, EC 2.3.3.5). Catalysed by 2-methylcitrate synthase: prpC (M4S28_10410).
2. Citrate => Isocitrate. Citrate <=> cis-Aconitate + H2O (R01325, EC 4.2.1.3). Catalysed by aconitate hydratase 2 / 2-methylisocitrate dehydratase: acnB (M4S28_14585). Then: Isocitrate <=> cis-Aconitate + H2O (R01900, EC 4.2.1.3). Catalysed by aconitate hydratase 2 / 2-methylisocitrate dehydratase: acnB. Alternatively: Citrate <=> Isocitrate (R01324, EC 4.2.1.3). Catalysed by aconitate hydratase 2 / 2-methylisocitrate dehydratase: acnB.
3. Isocitrate => 2-Oxoglutarate. Reaction R01899 then R00268 or R00267 or R00709.

Leucine biosynthesis, 2-oxoisovalerate => 2-oxoisocaproate (module M00432, complete in this genome):
1. 3-Methyl-2-oxobutanoic acid + Acetyl-CoA => alpha-Isopropylmalate. alpha-Isopropylmalate + CoA <=> Acetyl-CoA + 3-Methyl-2-oxobutanoic acid + H2O (R01213, EC 2.3.3.13). Catalysed by 2-isopropylmalate synthase: leuA (M4S28_03180).
2. alpha-Isopropylmalate => (2R,3S)-3-Isopropylmalate. alpha-Isopropylmalate <=> 2-Isopropylmaleate + H2O (R03968, EC 4.2.1.33). Catalysed by 3-isopropylmalate/(R)-2-methylmalate dehydratase large subunit: leuC (M4S28_03170); 3-isopropylmalate/(R)-2-methylmalate dehydratase small subunit: leuD (M4S28_03165). Then: (2R,3S)-3-Isopropylmalate <=> 2-Isopropylmaleate + H2O (R04001, EC 4.2.1.33). Catalysed by 3-isopropylmalate/(R)-2-methylmalate dehydratase large subunit: leuC; 3-isopropylmalate/(R)-2-methylmalate dehydratase small subunit: leuD.
3. (2R,3S)-3-Isopropylmalate => 4-Methyl-2-oxopentanoate. (2R,3S)-3-Isopropylmalate + NAD+ <=> (2S)-2-Isopropyl-3-oxosuccinate + NADH + H+ (R04426, EC 1.1.1.85). Catalysed by 3-isopropylmalate dehydrogenase: leuB (M4S28_03175). Then: 4-Methyl-2-oxopentanoate + CO2 <=> (2S)-2-Isopropyl-3-oxosuccinate (R01652). Non-enzymatic.

Valine/isoleucine biosynthesis, pyruvate => valine / 2-oxobutanoate => isoleucine (module M00019, partly present):
1. Pyruvate => (S)-2-Acetolactate. (S)-2-Acetolactate + CO2 <=> 2 Pyruvate (R00226, EC 2.2.1.6). Catalysed by acetolactate synthase I/III small subunit: ilvN (M4S28_03225); acetolactate synthase II small subunit: ilvM (M4S28_01215).
2. (S)-2-Acetolactate <=> 3-Hydroxy-3-methyl-2-oxobutanoic acid (R05071, EC 1.1.1.86). Catalysed by ketol-acid reductoisomerase: ilvC (M4S28_01505).
3. 3-Hydroxy-3-methyl-2-oxobutanoic acid => (R)-2,3-Dihydroxy-3-methylbutanoate. (R)-2,3-Dihydroxy-3-methylbutanoate + NADP+ <=> 3-Hydroxy-3-methyl-2-oxobutanoic acid + NADPH + H+ (R04440, EC 1.1.1.86). Catalysed by ketol-acid reductoisomerase: ilvC.
  Alternative to steps 2-3: (S)-2-Acetolactate => (R)-2,3-Dihydroxy-3-methylbutanoate. (R)-2,3-Dihydroxy-3-methylbutanoate + NADP+ <=> (S)-2-Acetolactate + NADPH + H+ (R04439, EC 1.1.1.86). Catalysed by ketol-acid reductoisomerase: ilvC.
4. (R)-2,3-Dihydroxy-3-methylbutanoate => 3-Methyl-2-oxobutanoic acid. (R)-2,3-Dihydroxy-3-methylbutanoate <=> 3-Methyl-2-oxobutanoic acid + H2O (R04441, EC 4.2.1.9). Catalysed by dihydroxy-acid dehydratase: ilvD (M4S28_01225).
5. 3-Methyl-2-oxobutanoic acid <=> L-Valine. Reaction R01214.
6. New starting compound: 2-Oxobutanoate => (S)-2-Aceto-2-hydroxybutanoate. Pyruvate + 2-Oxobutanoate <=> (S)-2-Aceto-2-hydroxybutanoate + CO2 (R08648, EC 2.2.1.6). Catalysed by acetolactate synthase I/III small subunit: ilvN; acetolactate synthase II small subunit: ilvM.
7. (S)-2-Aceto-2-hydroxybutanoate <=> (R)-3-Hydroxy-3-methyl-2-oxopentanoate (R05069, EC 1.1.1.86). Catalysed by ketol-acid reductoisomerase: ilvC.
8. (R)-3-Hydroxy-3-methyl-2-oxopentanoate => (R)-2,3-Dihydroxy-3-methylpentanoate. (R)-2,3-Dihydroxy-3-methylpentanoate + NADP+ <=> (R)-3-Hydroxy-3-methyl-2-oxopentanoate + NADPH + H+ (R05068, EC 1.1.1.86). Catalysed by ketol-acid reductoisomerase: ilvC.
9. (R)-2,3-Dihydroxy-3-methylpentanoate => (S)-3-Methyl-2-oxopentanoic acid. (R)-2,3-Dihydroxy-3-methylpentanoate <=> (S)-3-Methyl-2-oxopentanoic acid + H2O (R05070, EC 4.2.1.9). Catalysed by dihydroxy-acid dehydratase: ilvD.
10. (S)-3-Methyl-2-oxopentanoic acid <=> L-Isoleucine. Reaction R02199.

Ornithine biosynthesis, glutamate => ornithine (module M00028, partly present):
1. L-Glutamate => N-Acetyl-L-glutamate. Acetyl-CoA + L-Glutamate <=> CoA + N-Acetyl-L-glutamate (R00259, EC 2.3.1.1). Catalysed by argininosuccinate lyase / amino-acid N-acetyltransferase: argH (M4S28_16335); amino-acid N-acetyltransferase: argA (M4S28_04615).
2. N-Acetyl-L-glutamate => N-Acetyl-L-glutamate 5-phosphate. ATP + N-Acetyl-L-glutamate <=> ADP + N-Acetyl-L-glutamate 5-phosphate (R02649, EC 2.7.2.8). Catalysed by acetylglutamate kinase: argB (M4S28_16345).
3. N-Acetyl-L-glutamate 5-phosphate => N-Acetyl-L-glutamate 5-semialdehyde. N-Acetyl-L-glutamate 5-semialdehyde + Orthophosphate + NADP+ <=> N-Acetyl-L-glutamate 5-phosphate + NADPH + H+ (R03443, EC 1.2.1.38). Catalysed by N-acetyl-gamma-glutamyl-phosphate reductase: argC (M4S28_16350).
4. N-Acetyl-L-glutamate 5-semialdehyde => N-Acetylornithine. N-Acetylornithine + 2-Oxoglutarate <=> N-Acetyl-L-glutamate 5-semialdehyde + L-Glutamate (R02283, EC 2.6.1.11). Catalysed by acetylornithine/N-succinyldiaminopimelate aminotransferase: M4S28_16225.
5. N-Acetylornithine => L-Ornithine. Reaction R00669 or R02282.

Isoleucine biosynthesis, pyruvate => 2-oxobutanoate (module M00535, partly present):
1. Pyruvate => (R)-2-Methylmalate. Reaction R07399.
2. (R)-2-Methylmalate => 2-Methylmaleate. (R)-2-Methylmalate <=> 2-Methylmaleate + H2O (R03896, EC 4.2.1.35). Catalysed by 3-isopropylmalate/(R)-2-methylmalate dehydratase large subunit: leuC; 3-isopropylmalate/(R)-2-methylmalate dehydratase small subunit: leuD.
3. 2-Methylmaleate => D-erythro-3-Methylmalate. 2-Methylmaleate + H2O <=> D-erythro-3-Methylmalate (R03898, EC 4.2.1.35). Catalysed by 3-isopropylmalate/(R)-2-methylmalate dehydratase large subunit: leuC; 3-isopropylmalate/(R)-2-methylmalate dehydratase small subunit: leuD.
4. D-erythro-3-Methylmalate => 2-Oxobutanoate. 2-Oxobutanoate + CO2 + NADH + H+ <=> D-erythro-3-Methylmalate + NAD+ (R00994, EC 1.1.1.85). Catalysed by 3-isopropylmalate dehydrogenase: leuB.

Further reactions:
  4-Phospho-L-aspartate => L-Aspartate 4-semialdehyde. L-Aspartate 4-semialdehyde + Orthophosphate + NADP+ <=> 4-Phospho-L-aspartate + NADPH + H+ (R02291, EC 1.2.1.11). Catalysed by aspartate-semialdehyde dehydrogenase: asd (M4S28_12610).
  L-Aspartate 4-semialdehyde => L-2,4-Diaminobutanoate. L-Glutamate + L-Aspartate 4-semialdehyde <=> 2-Oxoglutarate + L-2,4-Diaminobutanoate (R06977, EC 2.6.1.76). Catalysed by diaminobutyrate-2-oxoglutarate transaminase: M4S28_11520.
  2-Oxoglutarate => Succinyl-CoA. 2-Oxoglutarate + CoA + NAD+ <=> Succinyl-CoA + CO2 + NADH + H+ (R08549, EC 1.2.1.105). Catalysed by 2-oxoglutarate dehydrogenase E1 component: sucA (M4S28_13075); 2-oxoglutarate dehydrogenase E2 component (dihydrolipoamide succinyltransferase): odhB (M4S28_13070).
  2-Oxoadipate => Glutaryl-CoA. 2-Oxoadipate + CoA + NAD+ <=> Glutaryl-CoA + CO2 + NADH + H+ (R01933, EC 1.2.1.-). Catalysed by 2-oxoglutarate dehydrogenase E2 component (dihydrolipoamide succinyltransferase): odhB.
  Pyruvate => Acetyl-CoA. Pyruvate + CoA + NAD+ <=> Acetyl-CoA + CO2 + NADH + H+ (R00209, EC 1.2.1.104). Catalysed by pyruvate dehydrogenase E1 component: aceE (M4S28_14680); pyruvate dehydrogenase E2 component (dihydrolipoyllysine-residue acetyltransferase): aceF (M4S28_14675).
  alpha-Isopropylmalate => (2R,3S)-3-Isopropylmalate. (2R,3S)-3-Isopropylmalate <=> alpha-Isopropylmalate (R10170, EC 4.2.1.33). Catalysed by 3-isopropylmalate/(R)-2-methylmalate dehydratase large subunit: leuC; 3-isopropylmalate/(R)-2-methylmalate dehydratase small subunit: leuD.
  (2R,3S)-3-Isopropylmalate => 4-Methyl-2-oxopentanoate. (2R,3S)-3-Isopropylmalate + NAD+ <=> 4-Methyl-2-oxopentanoate + CO2 + NADH + H+ (R10052, EC 1.1.1.85). Catalysed by 3-isopropylmalate dehydrogenase: leuB.
  L-Alanine <=> Pyruvate. L-Alanine + Glyoxylate <=> Pyruvate + Glycine (R00369, EC 2.6.1.44). Catalysed by alanine-glyoxylate transaminase / serine-glyoxylate transaminase / serine-pyruvate transaminase: M4S28_02875.
  2-(2'-Methylthio)ethylmalic acid <=> 3-(2'-Methylthio)ethylmalic acid (R08620, EC 4.2.1.170). Catalysed by 3-isopropylmalate/(R)-2-methylmalate dehydratase large subunit: leuC.
  2-(3'-Methylthio)propylmalic acid <=> 3-(3'-Methylthio)propylmalic acid (R08624, EC 4.2.1.170). Catalysed by 3-isopropylmalate/(R)-2-methylmalate dehydratase large subunit: leuC.
  2-(4'-Methylthio)butylmalic acid <=> 3-(4'-Methylthio)butylmalic acid (R08628, EC 4.2.1.170). Catalysed by 3-isopropylmalate/(R)-2-methylmalate dehydratase large subunit: leuC.
  2-(5'-Methylthio)pentylmalic acid <=> 3-(5'-Methylthio)pentylmalic acid (R08634, EC 4.2.1.170). Catalysed by 3-isopropylmalate/(R)-2-methylmalate dehydratase large subunit: leuC.
  2-(6'-Methylthio)hexylmalic acid <=> 3-(6'-Methylthio)hexylmalic acid (R08641, EC 4.2.1.170). Catalysed by 3-isopropylmalate/(R)-2-methylmalate dehydratase large subunit: leuC.
  2-(7'-Methylthio)heptylmalic acid <=> 3-(7'-Methylthio)heptylmalic acid (R08645, EC 4.2.1.170). Catalysed by 3-isopropylmalate/(R)-2-methylmalate dehydratase large subunit: leuC.

Modules complete in this genome:
  Citrate cycle, first carbon oxidation, oxaloacetate => 2-oxoglutarate (M00010)
  Citrate cycle, second carbon oxidation, 2-oxoglutarate => oxaloacetate (M00011)
  Leucine biosynthesis, 2-oxoisovalerate => 2-oxoisocaproate (M00432)
